One subsystem of SRR9206426.asm1 (Gibbons-Lab/2021_microbiome_course_data), a genome-scale metabolic model of an organism or community that the file does not name: 7 reactions and 2 genes.
The model file names no subsystems; reactions are grouped by the subsystem or pathway that their identifiers have in BiGG, VMH, KEGG or MetaCyc, so a group may be only a fragment of its pathway.

1. Levulinate CoA ligase
   4 Oxopentanoate + ATP + Coenzyme A -> 4 Oxopentanoyl CoA + AMP + Diphosphate  (cytosol)
   Genes: k141_43_184

2. 4 Oxopentanoyl CoA 4 dehydrogenase (NAD)
   4 Oxopentanoyl CoA + H+ + Nicotinamide adenine dinucleotide - reduced -> 4 Hydroxypentanoyl CoA + Nicotinamide adenine dinucleotide  (cytosol)
   Genes: k141_11_185

3. 4 Hydroxypentanoyl CoA kinase
   4 Hydroxypentanoyl CoA + ATP -> 4 Phosphooxypentanoyl CoA + ADP + H+  (cytosol)

4. 4 (Phosphooxy pentanoyl CoA mutase
   4 Phosphooxypentanoyl CoA -> 3 Pentenoyl CoA + Phosphate  (cytosol)

5. 4 (Phosphooxy pentanoyl CoA mutase
   3 Pentenoyl CoA <-> 2 Pentenoyl CoA  (cytosol)

6. 4 (Phosphooxy pentanoyl CoA mutase
   2 Pentenoyl CoA + H2O -> 3-Hydroxypentoyl-CoA  (cytosol)

7. 4 Oxopentanoyl CoA 4 dehydrogenase (NADP)
   4 Oxopentanoyl CoA + H+ + Nicotinamide adenine dinucleotide phosphate - reduced -> 4 Hydroxypentanoyl CoA + Nicotinamide adenine dinucleotide phosphate  (cytosol)
   Genes: k141_11_185

Subsystem: Alternate Carbon, Levulinate Metabolism